De Novo Triacylglycerol Biosynthesis TG(20:3(8Z,11Z,14Z)/20:5(5Z,8Z,11Z,14Z,17Z)/22:0) (SMP0076733, PW077749)

Organism: Bos taurus
Category: Metabolite Pathway / Metabolic

Description:
A triglyceride (TG, triacylglycerol, TAG, or triacylglyceride) is an ester derived from glycerol and three fatty acids. Triglycerides are the main constituents of body fat in humans and other animals, as well as vegetable fat. They are also present in the blood to enable the bidirectional transference of adipose fat and blood glucose from the liver, and are a major component of human skin oils (Wikipedia). De novo biosynthesis of triglycerides is also known as the phosphatidic acid pathway, and it is mainly associated with the liver and adipose tissue. All membrane-localized enzymes are coloured dark green in the image. First, dihydroxyacetone phosphate (or glycerone phosphate) from glycolysis is used by the cytosolic enzyme glycerol-3-phosphate dehydrogenase [NAD(+)] to synthesize sn-glycerol 3-phosphate. Second, the mitochondrial outer membrane enzyme glycerol-3-phosphate acyltransferase esterifies an acyl-group to the sn-1 position of sn-glycerol 3-phosphate to form 1-acyl-sn-glycerol 3-phosphate (lysophosphatidic acid or LPA). The next three steps are localized to the endoplasmic reticulum membrane. The enzyme 1-acyl-sn-glycerol-3-phosphate acyltransferase converts LPA into phosphatidic acid (1,2-diacyl-sn-glycerol 3-phosphate) by esterifying an acyl-group to the sn-2 position of the glycerol backbone. Next, magnesium-dependent phosphatidate phosphatase catalyzes the conversion of phosphatidic acid into diacylglycerol. Last, the enzyme diacylglycerol O-acyltransferase synthesizes triacylglycerol from diacylglycerol and a fatty acyl-CoA.

Reactions:
1. NADH + Dihydroxyacetone phosphate + Hydrogen Ion => NAD + Glycerol 3-phosphate; catalyst: Glycerol-3-phosphate dehydrogenase [NAD(+)], cytoplasmic (GPD1)
2. Dihomo-gamma-Linolenoyl-CoA + Glycerol 3-phosphate => Coenzyme A + LPA(20:3(8Z,11Z,14Z)/0:0); catalyst: Dihydroxyacetone phosphate acyltransferase (GNPAT)
3. Transport: LPA(20:3(8Z,11Z,14Z)/0:0) [Mitochondrial Outer Membrane] => LPA(20:3(8Z,11Z,14Z)/0:0) [Endoplasmic Reticulum Membrane]
4. Eicosapentaenoyl-CoA + LPA(20:3(8Z,11Z,14Z)/0:0) => Coenzyme A + PA(20:3(8Z,11Z,14Z)/20:5(5Z,8Z,11Z,14Z,17Z)); catalyst: 1-acyl-sn-glycerol-3-phosphate acyltransferase alpha (AGPAT1)
5. Water + PA(20:3(8Z,11Z,14Z)/20:5(5Z,8Z,11Z,14Z,17Z)) => DG(20:3(8Z,11Z,14Z)/20:5(5Z,8Z,11Z,14Z,17Z)/0:0) + Phosphate; catalyst: Lipin 1 (LPIN1)
6. DG(20:3(8Z,11Z,14Z)/20:5(5Z,8Z,11Z,14Z,17Z)/0:0) + Docosanoyl-CoA => Coenzyme A + TG(20:3(8Z,11Z,14Z)/20:5(5Z,8Z,11Z,14Z,17Z)/22:0); catalyst: Diacylglycerol O-acyltransferase 1 (DGAT1)

Linked pathways:
Glycolysis via Dihydroxyacetone phosphate

Proteins:
Glycerol-3-phosphate dehydrogenase [NAD(+)], cytoplasmic (GPD1, Q5EA88); Dihydroxyacetone phosphate acyltransferase (GNPAT, A4IF87); Lipin 1 (LPIN1, E1BPE8); Diacylglycerol O-acyltransferase 1 (DGAT1, Q8MK44); 1-acyl-sn-glycerol-3-phosphate acyltransferase alpha (AGPAT1, Q95JH2)

Metabolites:
Coenzyme A; DG(20:3(8Z,11Z,14Z)/20:5(5Z,8Z,11Z,14Z,17Z)/0:0); Dihomo-gamma-Linolenoyl-CoA; Dihydroxyacetone phosphate; Docosanoyl-CoA; Eicosapentaenoyl-CoA; Glycerol 3-phosphate; Hydrogen Ion; LPA(20:3(8Z,11Z,14Z)/0:0); NAD; NADH; PA(20:3(8Z,11Z,14Z)/20:5(5Z,8Z,11Z,14Z,17Z)); Phosphate; TG(20:3(8Z,11Z,14Z)/20:5(5Z,8Z,11Z,14Z,17Z)/22:0); Water

References:
PMID 8944226, PMID 16305752, PMID 11860120, PMID 19393038, PMID 11827942, PMID 12077321